Transport [c, e] in Saccharomyces cerevisiae S288C
Subsystem of Model Exported from COBRA Toolbox (hongzhonglu/yeast_GEM_multi_omics_analysis), a genome-scale metabolic model of Saccharomyces cerevisiae S288C. It holds 196 reactions and 89 genes.

- ATP + H2O => ADP + H+ + phosphate in the cytoplasm. ATPase, cytosolic, encoded by (PMP1 [YCR024C-A] and PMP2 [YEL017C-A] and PMA1 [YGL008C]) or (PMP1 [YCR024C-A] and PMP2 [YEL017C-A] and PMA2 [YPL036W]) or YND1 [YER005W].
- (R,R)-2,3-butanediol (s_0035) <=> (R,R)-2,3-butanediol (s_0036) in the cytoplasm. (R,R)-butanediol transport, no gene assigned.
- 2-methylbutyl acetate (s_0172) => 2-methylbutyl acetate (s_0173) in the cytoplasm. 2-methylbutyl transport, no gene assigned.
- 5-formyltetrahydrofolic acid (s_0320) <=> 5-formyltetrahydrofolic acid (s_0319) in the cytoplasm. 5-formyltetrahydrofolic acid transport, no gene assigned.
- ethyl acetate (s_0685) => ethyl acetate (s_0686) in the cytoplasm. acetic ester transport, no gene assigned.
- adenine (s_0384) + H+ (s_0796) => adenine (s_0383) + H+ (s_0794) in the cytoplasm. adenine transport, encoded by FCY2 [YER056C] or FCY21 [YER060W] or FCY22 [YER060W-A].
- adenosine (s_0387) + H+ (s_0796) => adenosine (s_0386) + H+ (s_0794) in the cytoplasm. adenosine transport, encoded by FUN26 [YAL022C].
- ammonium (s_0420) <=> ammonium (s_0419) in the cytoplasm. ammonia transport, encoded by ATO3 [YDR384C] or MEP1 [YGR121C] or MEP2 [YNL142W] or MEP3 [YPR138C].
- cytidine (s_0544) + H+ (s_0796) => cytidine (s_0543) + H+ (s_0794) in the cytoplasm. cytidine transport, encoded by FUN26 [YAL022C].
- cytosine (s_0546) + H+ (s_0796) => cytosine (s_0545) + H+ (s_0794) in the cytoplasm. cytosine transport, encoded by FCY2 [YER056C] or FCY21 [YER060W] or FCY22 [YER060W-A] or TPN1 [YGL186C].
- D-fructose (s_0554) => D-fructose (s_0553) in the cytoplasm. D-fructose transport, encoded by HXT15 [YDL245C] or HXT7 [YDR342C] or HXT6 [YDR343C] or HXT3 [YDR345C] or HXT13 [YEL069C] or HXT10 [YFL011W] or HXT4 [YHR092C] or HXT1 [YHR094C] or HXT5 [YHR096C] or HXT8 [YJL214W] or HXT9 [YJL219W] or HXT16 [YJR158W] or HXT2 [YMR011W] or HXT17 [YNR072W] or HXT11 [YOL156W]. equation curated (Issue #332)
- D-galactose (s_0559) + H+ (s_0796) => D-galactose (s_0558) + H+ (s_0794) in the cytoplasm. D-galactose transport, encoded by HXT10 [YFL011W] or HXT9 [YJL219W] or GAL2 [YLR081W] or HXT14 [YNL318C] or HXT11 [YOL156W].
- D-mannose (s_0572) + H+ (s_0796) => D-mannose (s_0571) + H+ (s_0794) in the cytoplasm. D-mannose transport, encoded by HXT15 [YDL245C] or HXT7 [YDR342C] or HXT1 [YHR094C] or HXT6 [YDR343C] or HXT3 [YDR345C] or HXT13 [YEL069C] or HXT10 [YFL011W] or HXT5 [YHR096C] or HXT8 [YJL214W] or HXT9 [YJL219W] or HXT16 [YJR158W] or HXT17 [YNR072W] or HXT11 [YOL156W].
- episterol (s_0659) <=> episterol (s_0657) in the cytoplasm. episterol transport, encoded by PDR11 [YIL013C] or AUS1 [YOR011W].
- ergosterol (s_0668) <=> ergosterol (s_0666) in the cytoplasm. ergosterol transport, encoded by PDR11 [YIL013C] or AUS1 [YOR011W].
- fecosterol (s_0702) <=> fecosterol (s_0700) in the cytoplasm. fecosterol transport, encoded by PDR11 [YIL013C] or AUS1 [YOR011W].
- folate (s_0720) <=> folate (s_0719) in the cytoplasm. folic acid transport, no gene assigned.
- D-glucose (s_0565) => D-glucose (s_0563) in the cytoplasm. glucose transport, encoded by HXT15 [YDL245C] or MPH2 [YDL247W] or HXT7 [YDR342C] or HXT6 [YDR343C] or HXT3 [YDR345C] or STL1 [YDR536W] or HXT13 [YEL069C] or HXT10 [YFL011W] or HXT4 [YHR092C] or HXT1 [YHR094C] or HXT5 [YHR096C] or HXT8 [YJL214W] or HXT9 [YJL219W] or HXT16 [YJR158W] or MPH3 [YJR160C] or GAL2 [YLR081W] or HXT2 [YMR011W] or HXT17 [YNR072W] or HXT11 [YOL156W] or CIN10 [YDR387C].
- H+ (s_0796) + L-glycine (s_1004) <=> H+ (s_0794) + L-glycine (s_1003) in the cytoplasm. glycine transport, encoded by AGP1 [YCL025C] or GAP1 [YKR039W] or TAT2 [YOL020W] or PUT4 [YOR348C] or DIP5 [YPL265W].
- guanine (s_0788) + H+ (s_0796) <=> guanine (s_0787) + H+ (s_0794) in the cytoplasm. guanine transport, encoded by FCY2 [YER056C] or FCY21 [YER060W] or FCY22 [YER060W-A].
- H+ (s_0796) + myo-inositol (s_1154) => H+ (s_0794) + myo-inositol (s_1153) in the cytoplasm. inositol transport, encoded by ITR1 [YDR497C] or ITR2 [YOL103W].
- iron(2+) (s_0925) => iron(2+) (s_0924) in the cytoplasm. iron (II) transport, encoded by FET4 [YMR319C] or FET3 [YMR058W].
- isoamyl acetate (s_0927) => isoamyl acetate (s_0928) in the cytoplasm. isoamyl acetate transport, no gene assigned.
- isobutyl acetate (s_0935) => isobutyl acetate (s_0936) in the cytoplasm. isobutyl acetate transport, no gene assigned.
- H+ (s_0796) + L-alanine (s_0956) <=> H+ (s_0794) + L-alanine (s_0955) in the cytoplasm. L-alanine transport, encoded by AGP1 [YCL025C] or GAP1 [YKR039W] or PUT4 [YOR348C] or DIP5 [YPL265W].
- H+ (s_0796) + L-asparagine (s_0970) <=> H+ (s_0794) + L-asparagine (s_0969) in the cytoplasm. L-asparagine transport, encoded by AGP1 [YCL025C] or GNP1 [YDR508C] or GAP1 [YKR039W] or DIP5 [YPL265W].
- H+ (s_0796) + L-aspartate (s_0974) <=> H+ (s_0794) + L-aspartate (s_0973) in the cytoplasm. L-aspartate transport, encoded by AGP3 [YFL055W] or GAP1 [YKR039W] or DIP5 [YPL265W].
- (R)-carnitine (s_0022) <=> (R)-carnitine (s_0021) in the cytoplasm. L-carnitine transport, encoded by AGP2 [YBR132C].
- H+ (s_0796) + L-cysteine (s_0982) <=> H+ (s_0794) + L-cysteine (s_0981) in the cytoplasm. L-cystine transport, encoded by BAP2 [YBR068C] or TAT1 [YBR069C] or AGP1 [YCL025C] or BAP3 [YDR046C] or GNP1 [YDR508C] or GAP1 [YKR039W] or TAT2 [YOL020W].
- H+ (s_0796) + L-glutamate (s_0992) <=> H+ (s_0794) + L-glutamate (s_0991) in the cytoplasm. L-glutamate transport, encoded by AGP1 [YCL025C] or AGP3 [YFL055W] or GAP1 [YKR039W] or DIP5 [YPL265W].
- H+ (s_0796) + L-glutamine (s_1000) <=> H+ (s_0794) + L-glutamine (s_0999) in the cytoplasm. L-glutamine transport, encoded by AGP1 [YCL025C] or GNP1 [YDR508C] or GAP1 [YKR039W] or DIP5 [YPL265W].
- H+ (s_0796) + L-histidine (s_1007) <=> H+ (s_0794) + L-histidine (s_1006) in the cytoplasm. L-histidine transport, encoded by TAT1 [YBR069C] or HIP1 [YGR191W] or GAP1 [YKR039W].
- H+ (s_0796) + L-isoleucine (s_1017) <=> H+ (s_0794) + L-isoleucine (s_1016) in the cytoplasm. L-isoleucine transport, encoded by BAP2 [YBR068C] or TAT1 [YBR069C] or AGP1 [YCL025C] or BAP3 [YDR046C] or GAP1 [YKR039W].
- H+ (s_0796) + L-leucine (s_1022) <=> H+ (s_0794) + L-leucine (s_1021) in the cytoplasm. L-leucine transport, encoded by BAP2 [YBR068C] or TAT1 [YBR069C] or AGP1 [YCL025C] or BAP3 [YDR046C] or GNP1 [YDR508C] or GAP1 [YKR039W].
- H+ (s_0796) + L-lysine (s_1026) <=> H+ (s_0794) + L-lysine (s_1025) in the cytoplasm. L-lysine transport, encoded by GAP1 [YKR039W] or LYP1 [YNL268W].
- H+ (s_0796) + L-methionine (s_1030) <=> H+ (s_0794) + L-methionine (s_1029) in the cytoplasm. L-methionine transport, encoded by BAP2 [YBR068C] or AGP1 [YCL025C] or BAP3 [YDR046C] or GNP1 [YDR508C] or MUP1 [YGR055W] or MUP3 [YHL036W] or GAP1 [YKR039W].
- H+ (s_0796) + L-phenylalanine (s_1033) <=> H+ (s_0794) + L-phenylalanine (s_1032) in the cytoplasm. L-phenylalanine transport, encoded by BAP2 [YBR068C] or AGP1 [YCL025C] or BAP3 [YDR046C] or GAP1 [YKR039W] or TAT2 [YOL020W].
- H+ (s_0796) + L-serine (s_1041) <=> H+ (s_0794) + L-serine (s_1039) in the cytoplasm. L-serine transport, encoded by AGP1 [YCL025C] or GNP1 [YDR508C] or AGP3 [YFL055W] or GAP1 [YKR039W] or DIP5 [YPL265W] or TMS1 [YDR105C].
- H+ (s_0796) + L-tryptophan (s_1049) <=> H+ (s_0794) + L-tryptophan (s_1048) in the cytoplasm. L-tryptophan transport, encoded by BAP2 [YBR068C] or TAT1 [YBR069C] or BAP3 [YDR046C] or GAP1 [YKR039W] or TAT2 [YOL020W].
- H+ (s_0796) + L-tyrosine (s_1052) <=> H+ (s_0794) + L-tyrosine (s_1051) in the cytoplasm. L-tyrosine transport, encoded by BAP2 [YBR068C] or TAT1 [YBR069C] or AGP1 [YCL025C] or BAP3 [YDR046C] or GAP1 [YKR039W] or TAT2 [YOL020W].
- H+ (s_0796) + L-valine (s_1057) <=> H+ (s_0794) + L-valine (s_1056) in the cytoplasm. L-valine transport, encoded by BAP2 [YBR068C] or TAT1 [YBR069C] or AGP1 [YCL025C] or BAP3 [YDR046C] or GAP1 [YKR039W].
- lanosterol (s_1061) <=> lanosterol (s_1059) in the cytoplasm. lanosterol transport, encoded by PDR11 [YIL013C] or AUS1 [YOR011W].
- (R)-pantothenate (s_0032) + H+ (s_0796) <=> (R)-pantothenate (s_0031) + H+ (s_0794) in the cytoplasm. pantothenate transport, encoded by FEN2 [YCR028C].
- phenethyl acetate (s_1316) => phenethyl acetate (s_1317) in the cytoplasm. phenethyl acetate transport, no gene assigned.
- H+ (s_0796) + phosphate (s_1324) <=> H+ (s_0794) + phosphate (s_1322) in the cytoplasm. phosphate transport, encoded by PHO89 [YBR296C] or PHO87 [YCR037C] or PHO90 [YJL198W] or PHO84 [YML123C] or PHO91 [YNR013C].
- H+ (s_0796) + potassium (s_1374) <=> H+ (s_0794) + potassium (s_1373) in the cytoplasm. potassium transport, encoded by NHX1 [YDR456W] or TRK1 [YJL129C].
- H+ (s_0796) + sodium (s_1437) <=> H+ (s_0794) + sodium (s_1438) in the cytoplasm. sodium proton antiporter, encoded by NHX1 [YDR456W] or NHA1 [YLR138W].
- H+ (s_0794) + spermidine (s_1440) <=> H+ (s_0796) + spermidine (s_1439) in the cytoplasm. spermidine transport, encoded by AGP2 [YBR132C] or DUR3 [YHL016C] or GAP1 [YKR039W] or TPO1 [YLL028W] or TPO4 [YOR273C] or SAM3 [YPL274W].
- sulphate (s_1468) => sulphate (s_1467) in the cytoplasm. sulfate uniport, encoded by SUL1 [YBR294W] or SUL2 [YLR092W].
- taurine (s_1471) <=> taurine (s_1472) in the cytoplasm. taurine transport, no gene assigned.
- H2O (s_0805) <=> H2O (s_0803) in the cytoplasm. water diffusion, encoded by AQY2 [YLL052C] or AQY1 [YPR192W].
- 2-isopropylmalate (s_0162) <=> 2-isopropylmalate (s_0163) in the cytoplasm. 2-isopropylmalate transport, no gene assigned.
- 2-methylbutanol (s_0169) <=> 2-methylbutanol (s_0170) in the cytoplasm. 2-methyl-1-butanol transport, no gene assigned.
- 2-methylbutanal (s_0166) <=> 2-methylbutanal (s_0167) in the cytoplasm. 2-methylbutanal transport, no gene assigned.
- isobutyraldehyde (s_0937) <=> isobutyraldehyde (s_0938) in the cytoplasm. 2-methylpropanal transport, no gene assigned.
- 2-phenylethanol (s_0186) <=> 2-phenylethanol (s_0185) in the cytoplasm. 2-phenylethanol transport, no gene assigned.
- (S)-3-methyl-2-oxopentanoate (s_0058) <=> (S)-3-methyl-2-oxopentanoate (s_0056) in the cytoplasm. 3-methyl-oxopentanoate trasport, no gene assigned.
- 3-methylbutanal (s_0234) <=> 3-methylbutanal (s_0235) in the cytoplasm. 3-methylbutanal transport, no gene assigned. MetaNetX ID curated (PR #220)
- 4-aminobenzoate (s_0271) <=> 4-aminobenzoate (s_0272) in the cytoplasm. 4-aminobenzoate transport, no gene assigned.
- 7,8-diaminononanoate (s_0342) <=> 7,8-diaminononanoate (s_0341) in the cytoplasm. 7,8-diaminononanoate transport, no gene assigned.
- acetaldehyde (s_0360) <=> acetaldehyde (s_0359) in the cytoplasm. acetaldehyde transport, no gene assigned.
- citrate (s_0523) <=> citrate (s_0522) in the cytoplasm. citrate transport, no gene assigned.
- CO2 (s_0456) <=> CO2 (s_0458) in the cytoplasm. CO2 transport, no gene assigned.
- alpha-D-glucosamine 6-phosphate (s_0413) <=> alpha-D-glucosamine 6-phosphate (s_0412) in the cytoplasm. D-glucosamine 6-phosphate uniport, no gene assigned.
- 2'-deoxyadenosine (s_0133) => 2'-deoxyadenosine (s_0132) in the cytoplasm. deoxyadenosine transport, no gene assigned.
- deoxycytidine (s_0611) => deoxycytidine (s_0610) in the cytoplasm. deoxycytidine transport, no gene assigned.
- 2'-deoxyguanosine (s_0135) => 2'-deoxyguanosine (s_0134) in the cytoplasm. deoxyguanosine transport, no gene assigned.
- 2'-deoxyinosine (s_0137) => 2'-deoxyinosine (s_0136) in the cytoplasm. deoxyinosine transport, no gene assigned.
- dTTP (s_0651) <=> dTTP (s_0650) in the cytoplasm. dTTP uniport, no gene assigned.
- ethanol (s_0680) <=> ethanol (s_0681) in the cytoplasm. ethanol transport, no gene assigned.
- myristate (s_1163) <=> myristate (s_1161) in the cytoplasm. myristate (n-C14:0) transport, no gene assigned.
- fumarate (s_0726) <=> fumarate (s_0725) in the cytoplasm. formate transport, no gene assigned.
- glycolaldehyde (s_0776) <=> glycolaldehyde (s_0775) in the cytoplasm. glycoaldehyde transport, no gene assigned.
- guanosine (s_0791) => guanosine (s_0790) in the cytoplasm. guanosine transport, no gene assigned.
- H+ (s_0796) => H+ (s_0794) in the cytoplasm. H+ diffusion, no gene assigned.
- hypoxanthine (s_0844) <=> hypoxanthine (s_0843) in the cytoplasm. hypoxanthine transport, no gene assigned.
- indol-3-ylacetaldehyde (s_0850) <=> indol-3-ylacetaldehyde (s_0851) in the cytoplasm. indole-3-acetaldehyde transport, no gene assigned.
- inosine (s_0857) => inosine (s_0856) in the cytoplasm. inosine transport, no gene assigned.
- isoamylol (s_0929) <=> isoamylol (s_0930) in the cytoplasm. isoamyl alcohol transport, no gene assigned.
- isobutanol (s_0932) <=> isobutanol (s_0933) in the cytoplasm. isobutyl alcohol transport, no gene assigned.
- L-arabinitol (s_0962) <=> L-arabinitol (s_0961) in the cytoplasm. L-arabinitol transport, no gene assigned.
- L-homoserine (s_1015) <=> L-homoserine (s_1014) in the cytoplasm. L-homoserine transport, no gene assigned.
- (S)-malate (s_0067) <=> (S)-malate (s_0066) in the cytoplasm. L-malate transport, no gene assigned.
- (S)-malate (s_0067) + 2-oxoglutarate (s_0180) <=> (S)-malate (s_0066) + 2-oxoglutarate (s_0181) in the cytoplasm. alpha-ketoglutarate/malate transporter, no gene assigned.
- 2-oxoglutarate (s_0181) <=> 2-oxoglutarate (s_0180) in the cytoplasm. 2-oxoglutarate transport, no gene assigned.
- L-sorbose (s_1044) <=> L-sorbose (s_1043) in the cytoplasm. L-sorbose transport, encoded by HXT15 [YDL245C] or HXT7 [YDR342C] or HXT6 [YDR343C] or HXT3 [YDR345C] or HXT13 [YEL069C] or HXT10 [YFL011W] or HXT4 [YHR092C] or HXT5 [YHR096C] or HXT8 [YJL214W] or HXT9 [YJL219W] or HXT16 [YJR158W] or HXT17 [YNR072W] or HXT11 [YOL156W].
- NMN (s_1225) => NMN (s_1224) in the cytoplasm. NMN transport, no gene assigned.
- oxygen (s_1277) <=> oxygen (s_1275) in the cytoplasm. O2 transport, no gene assigned.
- oxaloacetate (s_1271) <=> oxaloacetate (s_1272) in the cytoplasm. oxaloacetate transport, no gene assigned.
- adenosine 3',5'-bismonophosphate (s_0391) <=> adenosine 3',5'-bismonophosphate (s_0390) in the cytoplasm. PAP uniport, no gene assigned.
- phenylacetaldehyde (s_1318) <=> phenylacetaldehyde (s_1319) in the cytoplasm. phenylacetaldehyde transport, no gene assigned.
- succinate (s_1459) <=> succinate (s_1458) in the cytoplasm. succinate transport, no gene assigned.
- thymidine (s_1494) <=> thymidine (s_1493) in the cytoplasm. thymidine transport, no gene assigned.
- tryptophol (s_1529) <=> tryptophol (s_1530) in the cytoplasm. tryptophol transport, no gene assigned.
- 9H-xanthine (s_0358) <=> 9H-xanthine (s_0357) in the cytoplasm. xanthine transport, no gene assigned.
- xanthosine (s_1564) => xanthosine (s_1563) in the cytoplasm. xanthosine transport, no gene assigned.
- xylitol (s_1567) <=> xylitol (s_1566) in the cytoplasm. xylitol transport, encoded by HXT15 [YDL245C] or FPS1 [YLL043W].
- 14-demethyllanosterol (s_2766) <=> 14-demethyllanosterol (s_0122) in the cytoplasm. 14-demethyllanosterol transport, no gene assigned.
- ergosta-5,7,22,24(28)-tetraen-3beta-ol (s_2768) <=> ergosta-5,7,22,24(28)-tetraen-3beta-ol (s_0662) in the cytoplasm. ergosta-5,7,22,24(28)-tetraen-3beta-ol transport, no gene assigned.
- octanoate (s_1250) <=> octanoate (s_1248) in the cytoplasm. octanoate (n-C8:0) transport, no gene assigned.
- decanoate (s_0597) <=> decanoate (s_0595) in the cytoplasm. decanoate (n-C10:0) transport, no gene assigned.
- ATP + H2O + sodium => ADP + H+ + phosphate + sodium in the cytoplasm. Sodium transport ATPase 5 (EC 3.6.3.7), encoded by ENA5 [YDR038C] or ENA2 [YDR039C] or ENA1 [YDR040C]. added after new annotation (PR #142)
- ATP + H2O + sterols <=> ADP + H+ + phosphate + sterols in the cytoplasm. Broad-range acid phosphatase DET1 (EC 3.1.3.-) (Decreased ergosterol transport protein 1), encoded by DET1 [YDR051C] or YOL075C. added after new annotation (PR #142)
- glycerol 2-phosphate(2-) (s_4063) <=> glycerol 2-phosphate(2-) (s_4062) in the cytoplasm. glycerol 2-phosphate(2-) transport, no gene assigned.
- H+ (s_0796) + O-phospho-L-threonine (s_4065) <=> H+ (s_0794) + O-phospho-L-threonine (s_4064) in the cytoplasm. L-Threonine phosphate transport in via proton symport, no gene assigned.
- H+ (s_0796) + guanosine 2'-monophosphate (s_4067) <=> H+ (s_0794) + guanosine 2'-monophosphate (s_4066) in the cytoplasm. Guanosine transport via proton symport, no gene assigned. added after the Biolog update (PR #149); guanosine 2'-monophosphate_P Source
- H+ (s_0796) + 3'-GMP (s_4069) <=> H+ (s_0794) + 3'-GMP (s_4068) in the cytoplasm. Guanosine transport via proton symport(for 3'-GMP), no gene assigned. added after the Biolog update (PR #149); 3'-GMP_P Source
- H+ (s_0796) + 2-phosphoglycolate (s_4070) <=> H+ (s_0794) + 2-phosphoglycolate (s_4071) in the cytoplasm. 2-Phosphoglycolate transport in/out via proton symport, no gene assigned.
- cysteamine S-phosphate (s_4075) <=> cysteamine S-phosphate (s_4072) in the cytoplasm. cysteamine S-phosphate transport via proton symport, no gene assigned. added after the Biolog update (PR #149); cysteamine S-phosphate_P Source
- H+ (s_0796) + 2-aminobutanoate (s_4080) <=> H+ (s_0794) + 2-aminobutanoate (s_4079) in the cytoplasm. 2-aminobutyrate transport, no gene assigned. added after the Biolog update (PR #149); 2-aminobutanoate_N Source
- H+ (s_0796) + uridine 2'-phosphate (s_4082) <=> H+ (s_0794) + uridine 2'-phosphate (s_4081) in the cytoplasm. Uridine 2'-phosphate transport in via proton symport, no gene assigned.
- H+ (s_0796) + 3'-UMP (s_4084) <=> H+ (s_0794) + 3'-UMP (s_4083) in the cytoplasm. 3'-UMP transport in via proton symport, no gene assigned.
- H+ (s_0796) + N-phosphocreatine (s_4090) <=> H+ (s_0794) + N-phosphocreatine (s_4088) in the cytoplasm. N-phosphocreatine transport, no gene assigned. added after the Biolog update (PR #149); N-phosphocreatine_P Source
- H+ (s_0796) + creatinine (s_4091) <=> H+ (s_0794) + creatinine (s_4089) in the cytoplasm. creatinine transport, no gene assigned. added after the Biolog update (PR #149); N-phosphocreatine_P Source
- H+ (s_0796) + N(omega)-phospho-L-arginine (s_4093) <=> H+ (s_0794) + N(omega)-phospho-L-arginine (s_4092) in the cytoplasm. L-arginine phosphate transport in/out via proton symport, no gene assigned.
- H+ (s_0796) + triphosphate (s_4099) <=> H+ (s_0794) + triphosphate (s_4098) in the cytoplasm. Tripolyphosphate transport in via proton symport, no gene assigned.
- H+ (s_0796) + cytidine 2'-phosphate (s_4101) <=> H+ (s_0794) + cytidine 2'-phosphate (s_4100) in the cytoplasm. Cytidine- 2'- Monophosphate transport in via proton symport, no gene assigned.
- H+ (s_0796) + 2',3'-cyclic UMP (s_4103) <=> H+ (s_0794) + 2',3'-cyclic UMP (s_4102) in the cytoplasm. 2',3'-Cyclic UMP transport in via proton symport, no gene assigned.
- H+ (s_0796) + 3-sulfino-L-alanine (s_4105) <=> H+ (s_0794) + 3-sulfino-L-alanine (s_4104) in the cytoplasm. 3-Sulfino-L-alanine transport via proton antiport, no gene assigned.
- 3'-AMP (s_4107) <=> 3'-AMP (s_4106) in the cytoplasm. 3AMP transport via diffusion (extracellular to periplasm), no gene assigned.
- H+ (s_0796) + 6-O-alpha-D-glucopyranosyl-D-fructofuranose (s_4109) <=> H+ (s_0794) + 6-O-alpha-D-glucopyranosyl-D-fructofuranose (s_4108) in the cytoplasm. Palatinose transport in via proton symport, no gene assigned.
- H+ (s_0796) + N-acetyl-L-cysteine (s_4111) <=> H+ (s_0794) + N-acetyl-L-cysteine (s_4110) in the cytoplasm. Acetylcysteine transport via proton symport, no gene assigned.
- tetrathionate (s_4114) <=> tetrathionate (s_4112) in the cytoplasm. etrathionate transport via diffusion, no gene assigned.
- H+ (s_0796) + 5-dehydro-D-gluconate (s_4118) <=> H+ (s_0794) + 5-dehydro-D-gluconate (s_4117) in the cytoplasm. 5-Dehydro-D-gluconate transport via proton symport, no gene assigned.
- H+ (s_0796) + 2',3'-cyclic CMP (s_4127) <=> H+ (s_0794) + 2',3'-cyclic CMP (s_4126) in the cytoplasm. 2',3'-Cyclic CMP transport in via proton symport, no gene assigned.
- methanol (s_4123) => methanol (s_4124) in the cytoplasm. Methanol diffusion, no gene assigned.
- H+ (s_0796) + methyl alpha-D-glucopyranoside (s_4125) <=> H+ (s_0794) + methyl alpha-D-glucopyranoside (s_4122) in the cytoplasm. alpha-Methyl-D-glucoside transport via proton symport, no gene assigned.
- D-tagatose (s_4130) <=> D-tagatose (s_4128) in the cytoplasm. D-tagatose uptake via diffusion, encoded by HXT15 [YDL245C] or HXT7 [YDR342C] or HXT6 [YDR343C] or HXT3 [YDR345C] or HXT13 [YEL069C] or HXT10 [YFL011W] or HXT4 [YHR092C] or HXT1 [YHR094C] or HXT5 [YHR096C] or HXT8 [YJL214W] or HXT9 [YJL219W] or HXT16 [YJR158W] or HXT2 [YMR011W] or HXT17 [YNR072W] or HXT11 [YOL156W]. added after the Biolog update (PR #149); D-tagatose_C Source
- glycerol 1-phosphate (s_4049) <=> glycerol 1-phosphate (s_4048) in the cytoplasm. glycerol 1-phosphate transport, no gene assigned. added after the Biolog update (PR #149); glycerol 1-phosphate_P Source
- H+ (s_0796) + O-phosphonatooxy-D-serine(2-) (s_4078) <=> H+ (s_0794) + O-phosphonatooxy-D-serine(2-) (s_4077) in the cytoplasm. D-O-Phosphoserine transport in/out via proton symport, no gene assigned.
- H+ (s_0796) + L-cysteate (s_4139) <=> H+ (s_0794) + L-cysteate (s_4138) in the cytoplasm. L-Cysteate transport via proton symport, no gene assigned.
- H+ (s_0796) + 2-hydroxyethane-1-sulfonate (s_4116) <=> H+ (s_0794) + 2-hydroxyethane-1-sulfonate (s_4115) in the cytoplasm. 2-Hydroxyethanesulfonate transport via proton symport, no gene assigned.
- H+ (s_0796) + 3-oxalomalate(3-) (s_4137) <=> H+ (s_0794) + 3-oxalomalate(3-) (s_4136) in the cytoplasm. 3-Oxalomalate transport via proton symport, no gene assigned.
- H+ (s_0796) + N(alpha)-acetyl-L-methionine (s_4135) <=> H+ (s_0794) + N(alpha)-acetyl-L-methionine (s_4134) in the cytoplasm. N-Acetylmethionine transport via proton symport, no gene assigned.
- H+ (s_0796) + O(4)-phospho-L-tyrosine (s_4097) <=> H+ (s_0794) + O(4)-phospho-L-tyrosine (s_4096) in the cytoplasm. Phosphotyrosine transport via proton symport, no gene assigned.
- thymidine 3'-monophosphate (s_4045) <=> thymidine 3'-monophosphate (s_4044) in the cytoplasm. thymidine 3-monophosphate transport, no gene assigned. added after the Biolog update (PR #149); thymidine 3'-monophosphate_P Source
- thymidine 5'-monophosphate (s_4047) <=> thymidine 5'-monophosphate (s_4046) in the cytoplasm. thymidine 5-monophosphate transport, no gene assigned. added after the Biolog update (PR #149); thymidine 5'-monophosphate_P Source
- 2',3'-cyclic GMP (s_4095) <=> 2',3'-cyclic GMP (s_4094) in the cytoplasm. 23cGMP transport via diffusion (extracellular to periplasm), no gene assigned.
- H+ (s_0796) + 2-phospho-D-glyceric acid (s_4141) <=> 2-phospho-D-glyceric acid (s_0188) + H+ (s_0794) in the cytoplasm. D-Glycerate 2-phosphate transport in/out via proton symport, no gene assigned.
- H+ (s_0796) + 3-phosphonato-D-glycerate(3-) (s_4142) <=> 3-phosphonato-D-glycerate(3-) (s_0260) + H+ (s_0794) in the cytoplasm. 3-Phospho-D-glycerate transport in/out via proton symport, no gene assigned.
- D-glucose 1-phosphate (s_4145) <=> D-glucose 1-phosphate (s_0567) in the cytoplasm. D-glucose 1-phosphate transport via diffusion, no gene assigned.
- carbamoyl phosphate (s_4146) <=> carbamoyl phosphate (s_0455) in the cytoplasm. carbamoyl phosphate nuclear transport via diffusion, no gene assigned.
- H+ (s_0796) + 3-phospho-serine (s_4147) <=> 3-phospho-serine (s_0259) + H+ (s_0794) in the cytoplasm. O-Phospho-L-serine transport in via proton symport, no gene assigned.
- H+ (s_0796) + GMP (s_4148) <=> GMP (s_0782) + H+ (s_0794) in the cytoplasm. GMP transport via proton symport, no gene assigned.
- myo-inositol hexakisphosphate (s_4149) <=> myo-inositol hexakisphosphate (s_1158) in the cytoplasm. myo-inositol phosphate transport via diffusion (extracellular to periplasm), no gene assigned.
- D-glucose 6-phosphate (s_4150) <=> D-glucose 6-phosphate (s_0568) in the cytoplasm. D-glucose 6-phosphate transport, no gene assigned.
- UMP (s_4151) <=> UMP (s_1545) in the cytoplasm. UMP transport, no gene assigned.
- H+ (s_0796) + phosphoenolpyruvate (s_4152) <=> H+ (s_0794) + phosphoenolpyruvate (s_1360) in the cytoplasm. Phosphoenolpyruvate transport in via proton symport, no gene assigned.
- D-mannose 6-phosphate (s_4153) <=> D-mannose 6-phosphate (s_0574) in the cytoplasm. Mannose 6-phosphate transport via diffusion (extracellular to periplasm), no gene assigned.
- H+ (s_0796) + O-phosphoethanolamine (s_4154) <=> H+ (s_0794) + O-phosphoethanolamine (s_1239) in the cytoplasm. O-Phosphoryl-Ethanolamine transport in via proton symport, encoded by DNF2 [YDR093W].
- H+ (s_0796) + 6-phospho-D-gluconate (s_4155) <=> 6-phospho-D-gluconate (s_0340) + H+ (s_0794) in the cytoplasm. 6-Phospho-D-gluconate transport in/out via proton symport, no gene assigned.
- H+ (s_0796) + D-mannose 1-phosphate (s_4156) <=> D-mannose 1-phosphate (s_0573) + H+ (s_0794) in the cytoplasm. MAN1P transport in/out via proton symport, no gene assigned.
- 2 H+ (s_0796) + diphosphate (s_4157) <=> diphosphate (s_0633) + 2 H+ (s_0794) in the cytoplasm. Pyrophosphate transport in via proton symport, no gene assigned.
- choline phosphate (s_4158) <=> choline phosphate (s_0514) in the cytoplasm. Choline phosphate intracellular transport, no gene assigned. added after the Biolog update (PR #149); choline phosphate_P Source
- thiosulfate (s_4159) <=> thiosulfate (s_4113) in the cytoplasm. thiosulfate transport, no gene assigned.
- H+ (s_0796) + AMP (s_4160) <=> AMP (s_0423) + H+ (s_0794) in the cytoplasm. AMP transport in/out via proton symport, no gene assigned.
- 2',3'-cyclic AMP (s_4161) <=> 2',3'-cyclic AMP (s_0131) in the cytoplasm. 23cAMP transport via diffusion (extracellular to periplasm), no gene assigned.
- H+ (s_0796) + adenosine 2'-phosphate (s_4162) <=> adenosine 2'-phosphate (s_0389) + H+ (s_0794) in the cytoplasm. Adenosine- 2'-Monophosphate transport in via proton symport, no gene assigned.
- H+ (s_0796) + CMP (s_4163) <=> CMP (s_0526) + H+ (s_0794) in the cytoplasm. CMP transport in/out via proton symport, no gene assigned.
- D-Glucosamine (s_4164) <=> D-Glucosamine (s_3953) in the cytoplasm. D-glucosamine transport via diffusion (extracellular to periplasm), no gene assigned.
- glycerone (s_4167) <=> glycerone (s_0771) in the cytoplasm. Dihydroxyacetone transport via facilitated diffusion, no gene assigned.
- N-acetyl-L-glutamate (s_4172) <=> N-acetyl-L-glutamate (s_4173) in the cytoplasm. N-acetyl-L-glutamate transport, no gene assigned. added after the Biolog update (PR #149); N-acetyl-L-glutamate_N Source
- H+ (s_0796) + lipoamide (s_4174) <=> H+ (s_0794) + lipoamide (s_4175) in the cytoplasm. Lipoamide transport via proton symport, no gene assigned.
- L-Methionine S-oxide (s_4176) <=> L-Methionine S-oxide (s_3837) in the cytoplasm. L-methionine S-oxide transport via diffusion (extracellular), no gene assigned.
- H+ (s_0796) + cysteamine (s_4074) <=> H+ (s_0794) + cysteamine (s_4073) in the cytoplasm. Cysteamine transport via proton antiport, no gene assigned.
- H+ (s_0796) + Ca(2+) (s_4199) <=> H+ (s_0794) + Ca(2+) (s_3880) in the cytoplasm. Ca(2+) transport, encoded by SMF1 [YOL122C]. added for BiomassUpdate (PR #174)
- chloride (s_4200) <=> chloride (s_3778) in the cytoplasm. chloride transport, encoded by BOR1 [YNL275W]. added for BiomassUpdate (PR #174)
- H+ (s_0796) + Cu2(+) (s_4201) <=> H+ (s_0794) + Cu2(+) (s_4019) in the cytoplasm. Cu2(+) transport, encoded by SMF1 [YOL122C]. added for BiomassUpdate (PR #174)
- H+ (s_0796) + Mn(2+) (s_4202) <=> H+ (s_0794) + Mn(2+) (s_3801) in the cytoplasm. Mn(2+) transport, encoded by ALR1 [YOL130W]. added for BiomassUpdate (PR #174)
- H+ (s_0796) + Zn(2+) (s_4203) <=> H+ (s_0794) + Zn(2+) (s_3822) in the cytoplasm. Zn(2+) transport, encoded by ZRT1 [YGL255W] or ZRT2 [YLR130C]. added for BiomassUpdate (PR #174)
- H+ (s_0796) + Mg(2+) (s_4204) <=> H+ (s_0794) + Mg(2+) (s_4013) in the cytoplasm. Mg(2+) transport, encoded by HIP1 [YGR191W] or ALR1 [YOL130W]. added for BiomassUpdate (PR #174)
- ethyl hexanoate (s_4221) <=> ethyl hexanoate (s_4226) in the cytoplasm. ethyl hexanoate transport, no gene assigned. added for FA ester pathways (PR #190)
- ethyl octanoate (s_4222) <=> ethyl octanoate (s_4227) in the cytoplasm. ethyl octanoate transport, no gene assigned. added for FA ester pathways (PR #190)
- ethyl butanoate (s_4223) <=> ethyl butanoate (s_4228) in the cytoplasm. ethyl butanoate transport, no gene assigned. added for FA ester pathways (PR #190)
- hexyl acetate (s_4224) => hexyl acetate (s_4229) in the cytoplasm. hexyl acetate transport, no gene assigned. added for FA ester pathways (PR #190)
- ethyl decanoate (s_4225) => ethyl decanoate (s_4230) in the cytoplasm. ethyl decanoate transport, no gene assigned. added for FA ester pathways (PR #190)
- propanal (s_4232) <=> propanal (s_4236) in the cytoplasm. propanal transport, cytosol, no gene assigned. added for FA ester pathways (PR #190)
- propanol (s_4233) <=> propanol (s_4237) in the cytoplasm. 1-propyl alcohol transport, cytosol, no gene assigned. added for FA ester pathways (PR #190)
- methional (s_4238) <=> methional (s_4242) in the cytoplasm. methional transport, cytosol, no gene assigned. added for FA ester pathways (PR #190)
- methionol (s_4239) <=> methionol (s_4243) in the cytoplasm. methionol transport, cytosol, no gene assigned. added for FA ester pathways (PR #190)
- (4-hydroxyphenyl)acetaldehyde (s_4244) <=> (4-hydroxyphenyl)acetaldehyde (s_4248) in the cytoplasm. (4-hydroxyphenyl)acetaldehyde transport, cytosol, no gene assigned. added for FA ester pathways (PR #190)
- tyrosol (s_4245) <=> tyrosol (s_4249) in the cytoplasm. tyrosol transport, cytosol, no gene assigned. added for FA ester pathways (PR #190)
- tyrosyl acetate (s_4254) => tyrosyl acetate (s_4255) in the cytoplasm. tyrosyl acetate transport, no gene assigned. added for FA ester pathways (PR #190)
- methionyl acetate (s_4256) => methionyl acetate (s_4257) in the cytoplasm. methionyl acetate transport, no gene assigned. added for FA ester pathways (PR #190)
- propyl acetate (s_4258) => propyl acetate (s_4259) in the cytoplasm. propyl acetate transport, no gene assigned. added for FA ester pathways (PR #190)
- ethyl (2S)-lactate (s_4271) <=> ethyl (2S)-lactate (s_4270) in the cytoplasm. ethyl-(2S)-lactate transport, no gene assigned. Volatile esters and polyphosphate curation (PR #337)
- ethyl (2R)-lactate (s_4273) <=> ethyl (2R)-lactate (s_4272) in the cytoplasm. ethyl-(2R)-lactate transport, no gene assigned. Volatile esters and polyphosphate curation (PR #337)
- diethyl succinate (s_4274) <=> diethyl succinate (s_4275) in the cytoplasm. diethyl-succinate transport, no gene assigned. Volatile esters and polyphosphate curation (PR #337)
- monoethyl succinate (s_4276) <=> monoethyl succinate (s_4277) in the cytoplasm. monoethyl-succinate transport, no gene assigned. Volatile esters and polyphosphate curation (PR #337)
- ethyl benzoate (s_4278) <=> ethyl benzoate (s_4279) in the cytoplasm. ethyl-benzoate transport, no gene assigned. Volatile esters and polyphosphate curation (PR #337)
- ethyl pyruvate (s_4280) <=> ethyl pyruvate (s_4281) in the cytoplasm. ethyl-pyruvate transport, no gene assigned. Volatile esters and polyphosphate curation (PR #337)
- benzyl acetate (s_4288) <=> benzyl acetate (s_4289) in the cytoplasm. benzyl-acetate transport, no gene assigned. Volatile esters and polyphosphate curation (PR #337)
- ethyl isobutyrate (s_4286) <=> ethyl isobutyrate (s_4287) in the cytoplasm. ethyl-isobutyrate transport, no gene assigned. Volatile esters and polyphosphate curation (PR #337)
- ethyl 2-methylbutyrate (s_4283) <=> ethyl 2-methylbutyrate (s_4284) in the cytoplasm. ethyl-2-methylbutyrate transport, no gene assigned. Volatile esters and polyphosphate curation (PR #337)
- glycerol (s_0766) + H+ (s_0796) => glycerol (s_0765) + H+ (s_0794) in the cytoplasm. glycerol transport, encoded by STL1 [YDR536W] or GUP1 [YGL084C] or GUP2 [YPL189W].
- glycerol (s_0765) => glycerol (s_0766) in the cytoplasm. glycerol transport via channel, encoded by AQY3 [YFL054C] or FPS1 [YLL043W].